# Cardiolipin Biosynthesis CL(18:2(9Z,12Z)/18:1(9Z)/14:0/18:4(6Z,9Z,12Z,15Z)) (PW300792)

Organism: Mus musculus
Category: Metabolic
Propagated by homology from PW219082

## Summary
Cardiolipin (CL) is an important component of the inner mitochondrial membrane where it constitutes about 20% of the total lipid composition. It is essential for the optimal function of numerous enzymes that are involved in mitochondrial energy metabolism (Wikipedia). Cardiolipin biosynthesis occurs mainly in the mitochondria, but there also exists an alternative synthesis route for CDP-diacylglycerol that takes place in the endoplasmic reticulum. This second route may supplement this pathway. All membrane-localized enzymes are coloured dark green in the image. First, dihydroxyacetone phosphate (or glycerone phosphate) from glycolysis is used by the cytosolic enzyme glycerol-3-phosphate dehydrogenase [NAD(+)] to synthesize sn-glycerol 3-phosphate. Second, the mitochondrial outer membrane enzyme glycerol-3-phosphate acyltransferase esterifies an acyl-group to the sn-1 position of sn-glycerol 3-phosphate to form 1-acyl-sn-glycerol 3-phosphate (lysophosphatidic acid or LPA). Third, the enzyme 1-acyl-sn-glycerol-3-phosphate acyltransferase converts LPA into phosphatidic acid (PA or 1,2-diacyl-sn-glycerol 3-phosphate) by esterifying an acyl-group to the sn-2 position of the glycerol backbone. PA is then transferred to the inner mitochondrial membrane to continue cardiolipin synthesis. Fourth, magnesium-dependent phosphatidate cytidylyltransferase catalyzes the conversion of PA into CDP-diacylglycerol. Fifth, CDP-diacylglycerol--glycerol-3-phosphate 3-phosphatidyltransferase synthesizes phosphatidylglycerophosphate (PGP). Sixth, phosphatidylglycerophosphatase and protein-tyrosine phosphatase dephosphorylates PGP to form phosphatidylglycerol (PG). Last, cardiolipin synthase catalyzes the synthesis of cardiolipin by transferring a phosphatidyl group from a second CDP-diacylglycerol to PG. It requires a divalent metal cation cofactor.

## Proteins
Glycerol-3-phosphate dehydrogenase [NAD(+)], cytoplasmic (Gpd1, P13707); Glycerol-3-phosphate dehydrogenase [NAD(+)], cytoplasmic (Gpd1, Q5DTS5); 1-Acyl-sn-glycerol-3-phosphate acyltransferase epsilon (Agpat5, Q9D1E8); 1-acyl-sn-glycerol-3-phosphate acyltransferase epsilon (Agpat5, Q8CGN6); Phosphatidate cytidylyltransferase 2 (Cds2, Q99L43); Phosphatidate cytidylyltransferase 2 (Cds2, Q6NSU1); CDP-diacylglycerol--glycerol-3-phosphate 3-phosphatidyltransferase, mitochondrial (Pgs1, Q8BHF7); CDP-diacylglycerol--glycerol-3-phosphate 3-phosphatidyltransferase, mitochondrial (Pgs1, Q8R4R7); Phosphatidylglycerophosphatase and protein-tyrosine phosphatase 1 (Ptpmt1, Q66GT5); Phosphatidylglycerophosphatase and protein-tyrosine phosphatase 1 (Ptpmt1, Q9D622); Glycerol-3-phosphate acyltransferase; Cardiolipin synthase

## Genes in the diagram
Gpam, Crls1

## Metabolites
CDP-DG(18:2(9Z,12Z)/18:1(9Z)); Coenzyme A; Cytidine monophosphate; Cytidine triphosphate; Dihydroxyacetone phosphate; Glycerol 3-phosphate; Hydrogen Ion; Linoleoyl-CoA; LysoPA(18:2(9Z,12Z)/0:0); NAD; NADH; Oleoyl-CoA; PA(18:2(9Z,12Z)/18:1(9Z)); PG(16:0/16:0); PGP(18:2(9Z,12Z)/18:1(9Z)); Phosphate; Pyrophosphate; Water

## Reactions among these elements
1. Dihydroxyacetone phosphate + NADH => Glycerol 3-phosphate + NAD; catalyst: Glycerol-3-phosphate dehydrogenase [NAD(+)], cytoplasmic (Gpd1)
2. Linoleoyl-CoA + Glycerol 3-phosphate => Coenzyme A + LysoPA(18:2(9Z,12Z)/0:0); catalyst: Glycerol-3-phosphate acyltransferase (Gpam), glycerol-3-phosphate acyltransferase
3. LysoPA(18:2(9Z,12Z)/0:0) + Oleoyl-CoA => PA(18:2(9Z,12Z)/18:1(9Z)) + Coenzyme A; catalyst: 1-Acyl-sn-glycerol-3-phosphate acyltransferase epsilon (Agpat5)
4. Cytidine triphosphate + PA(18:2(9Z,12Z)/18:1(9Z)) => Pyrophosphate + CDP-DG(18:2(9Z,12Z)/18:1(9Z)); catalyst: Phosphatidate cytidylyltransferase 2 (Cds2)
5. CDP-DG(18:2(9Z,12Z)/18:1(9Z)) + Glycerol 3-phosphate => PGP(18:2(9Z,12Z)/18:1(9Z)) + Cytidine monophosphate; catalyst: CDP-diacylglycerol--glycerol-3-phosphate 3-phosphatidyltransferase, mitochondrial (Pgs1)